blankName (saracardoso/Metabolic_Models): Tricarboxylic acid cycle and glyoxylate/dicarboxylate metabolism
Organism: Homo sapiens
47 reactions and 53 genes.

1. MAR04111, EC 1.1.1.42
   H+ + oxalosuccinate → AKG + CO2  (cytosol)
   Genes: IDH1 or IDH2
   Evidence: PMID 16489927, 9866202

2. MAR04112, EC 1.1.1.42
   H+ + oxalosuccinate → AKG + CO2  (mitochondria)
   Genes: IDH1 or IDH2
   Evidence: PMID 16489927, 9866202

3. MAR04209, EC 1.2.4.2
   AKG + H+ + thiamin-PP → 3-carboxy-1-hydroxypropyl-ThPP + CO2  (mitochondria)
   Genes: OGDH or DHTKD1 or OGDHL
   Evidence: PMID 10676873, 3207422

4. MAR06413, EC 1.2.4.2
   3-carboxy-1-hydroxypropyl-ThPP + lipoamide → S-succinyldihydrolipoamide + thiamin-PP  (mitochondria)
   Genes: OGDH or DHTKD1 or OGDHL
   Evidence: PMID 10676873

5. MAR06414, EC 2.3.1.61
   CoA + S-succinyldihydrolipoamide ⇌ dihydrolipoamide + succinyl-CoA  (mitochondria)
   Genes: DLST
   Evidence: PMID 8076640, 9620315

6. MAR03787, EC 2.8.3.5
   acetoacetate + succinyl-CoA → acetoacetyl-CoA + succinate  (mitochondria)
   Genes: OXCT1 or OXCT2
   Evidence: PMID 8751852 Closed in the default model.

7. MAR04147, EC 6.2.1.4
   CoA + GTP + succinate ⇌ GDP + Pi + succinyl-CoA  (mitochondria)
   Genes: (SUCLG1 and SUCLG2) or (SUCLA2 and SUCLG1)
   Evidence: PMID 2943604, 3422742, 3956747, 9765291

8. MAR04152, EC 6.2.1.5
   ADP + Pi + succinyl-CoA ⇌ ATP + CoA + succinate  (mitochondria)
   Genes: (SUCLG1 and SUCLG2) or (SUCLA2 and SUCLG1)
   Evidence: PMID 2943604, 3956747, 9765291

9. MAR04652, EC 1.3.5.1
   fumarate + ubiquinol ⇌ succinate + ubiquinone  (mitochondria)
   Genes: SDHA and SDHB and SDHC and SDHD
   Evidence: PMID 2843227

10. MAR08743, EC 1.3.5.1
   FADH2 + fumarate ⇌ FAD + succinate  (mitochondria)
   Genes: SDHA and SDHB and SDHC and SDHD

11. MAR05297, EC 1.2.4.2
   AKG + CoA + NAD+ → CO2 + NADH + succinyl-CoA  (mitochondria)
   Genes: DLD and OGDH and DLST
   Evidence: PMID 18004749, 18206986, 3207422 Closed in the default model.

12. MAR06411, EC 1.2.4.2
   AKG + H+ + lipoamide → CO2 + S-succinyldihydrolipoamide  (mitochondria)
   Genes: OGDH or DHTKD1 or OGDHL
   Evidence: PMID 10676873

13. MAR04113, EC 1.1.1.42
   H+ + oxalosuccinate → AKG + CO2  (peroxisome)
   Genes: IDH1 or IDH2
   Evidence: PMID 16489927, 9866202

14. MAR04149, EC 2.3.3.8
   ATP + citrate + CoA → acetyl-CoA + ADP + OAA + Pi  (cytosol)
   Genes: ACLY
   Evidence: PMID 1371749, 7417478

15. MAR04139, EC 1.1.1.37
   H+ + NADH + OAA → malate + NAD+  (cytosol)
   Genes: MDH1 or MDH1B
   Evidence: PMID 6625603, 7305925 Closed in the default model.

16. MAR04408, EC 4.2.1.2
   fumarate + H2O ⇌ malate  (cytosol)
   Genes: FH
   Evidence: PMID 7287666

17. MAR04410, EC 4.2.1.2
   fumarate + H2O → malate  (mitochondria)
   Genes: FH
   Evidence: PMID 7287666 Closed in the default model.

18. MAR04141, EC 1.1.1.37
   H+ + NADH + OAA ⇌ malate + NAD+  (mitochondria)
   Genes: MDH2
   Evidence: PMID 6625603, 7305925

19. MAR04454, EC 4.2.1.3
   citrate ⇌ isocitrate  (cytosol)
   Genes: ACO1 or IREB2
   Evidence: PMID 15263083, 16511074

20. MAR00710, EC 1.1.1.42
   isocitrate + NADP+ → AKG + CO2 + NADPH  (cytosol)
   Genes: IDH1 or IDH2
   Evidence: PMID 10521434, 15173171

21. MAR04585, EC 1.1.1.42
   H+ + NADPH + oxalosuccinate ⇌ isocitrate + NADP+  (cytosol)
   Genes: IDH1 or IDH2
   Evidence: PMID 10521434, 16489927, 9866202

22. MAR04458, EC 4.2.1.3
   cis-aconitate + H2O ⇌ citrate  (mitochondria)
   Genes: ACO2 or ACO1
   Evidence: PMID 15263083, 16511074

23. MAR04145, EC 2.3.3.1, 2.3.3.3
   citrate + CoA + H+ ⇌ acetyl-CoA + H2O + OAA  (mitochondria)
   Genes: CS
   Evidence: PMID 12549038

24. MAR04456, EC 4.2.1.3
   citrate ⇌ isocitrate  (mitochondria)
   Genes: ACO2 or ACO1
   Evidence: PMID 15263083, 16511074

25. MAR03957, EC 1.1.1.41
   isocitrate + NAD+ → AKG + CO2 + NADH  (mitochondria)
   Genes: IDH3G or IDH3B or IDH3A

26. MAR03958, EC 1.1.1.42
   isocitrate + NADP+ → AKG + CO2 + NADPH  (mitochondria)
   Genes: IDH1 or IDH2

27. MAR04586, EC 1.1.1.42
   H+ + NADPH + oxalosuccinate ⇌ isocitrate + NADP+  (mitochondria)
   Genes: IDH1 or IDH2
   Evidence: PMID 10521434, 16489927, 9866202

28. MAR04588, EC 1.1.1.42
   H+ + NADH + oxalosuccinate ⇌ isocitrate + NAD+  (mitochondria)
   Genes: IDH1 or IDH2
   Evidence: PMID 10521434, 16489927, 18484410, 9866202

29. MAR04589, EC 4.2.1.3
   cis-aconitate + H2O ⇌ isocitrate  (mitochondria)
   Genes: ACO2 or ACO1
   Evidence: PMID 15263083, 16511074

30. MAR05294, EC 4.1.-.-
   citrate → acetate + OAA  (mitochondria)
   Genes: CLYBL
   Evidence: PMID 11741334 Closed in the default model.

31. MAR04465, EC 1.1.1.79, 1.1.1.81
   H+ + hydroxypyruvate + NADPH → glycerate + NADP+  (cytosol)
   Genes: GRHPR
   Evidence: PMID 2689175, 4835376, 8120891, 9463747

32. MAR08781
   ATP + glycerate → 2-phospho-D-glycerate + ADP + H+  (cytosol) Closed in the default model.

33. MAR04587, EC 1.1.1.42
   H+ + NADPH + oxalosuccinate ⇌ isocitrate + NADP+  (peroxisome)
   Genes: IDH1 or IDH2
   Evidence: PMID 10521434, 16489927, 9866202

34. MAR07706, EC 1.1.3.15
   glycolate + O2 → glyoxalate + H2O2  (peroxisome)
   Genes: HAO1 or HAO2 Closed in the default model.

35. MAR07704, EC 1.1.3.15
   glyoxalate + H2O + O2 → H+ + H2O2 + oxalate  (peroxisome)
   Genes: HAO1 or HAO2 Closed in the default model.

36. MAR08772, EC 2.7.1.3
   ATP + D-xylulose → ADP + D-xylulose-1-phosphate + H+  (cytosol)
   Genes: KHK

37. MAR08773, EC 4.1.2.13
   D-xylulose-1-phosphate ⇌ DHAP + glycolaldehyde  (cytosol)
   Genes: ALDOC or ALDOB or ALDOA or LOC112694756

38. MAR08775, EC 1.2.1.4, 1.2.1.5
   glycolaldehyde + H2O + NAD+ → glycolate + 2 H+ + NADH  (cytosol)
   Genes: ALDH3B1 or ALDH3A2 or ALDH3A1 or ALDH3B2 or ALDH9A1 or ALDH7A1 or ALDH1A3

39. MAR08774
   H+ + hydroxypyruvate → CO2 + glycolaldehyde  (cytosol) Closed in the default model.

40. MAR08777
   H+ + hydroxypyruvate → CO2 + glycolaldehyde  (mitochondria) Closed in the default model.

41. MAR08778, EC 1.2.1.3
   glycolaldehyde + H2O + NAD+ → glycolate + 2 H+ + NADH  (mitochondria)
   Genes: ALDH3A2 or ALDH2 or ALDH1B1 or ALDH9A1 or ALDH7A1 Closed in the default model.

42. MAR08779
   glyoxalate + H+ + NADPH → glycolate + NADP+  (mitochondria)
   Genes: GRHPR

43. MAR08780, EC 1.1.1.27
   glyoxalate + H2O + NAD+ → 2 H+ + NADH + oxalate  (cytosol)
   Genes: LDHB or UEVLD or LDHC or LDHAL6A or LDHD or LDHAL6B

44. MAR08782, EC 1.1.1.79, 1.1.1.81
   H+ + hydroxypyruvate + NADH → glycerate + NAD+  (cytosol)
   Genes: GRHPR

45. Hydroxypyruvate Reductase (NADH) (MAR01453), EC 1.1.1.27
   3 H+ + 2 hydroxypyruvate + NADH → NAD+ + 2 (S)-Glycerate  (cytosol)
   Genes: (LDHB and LDHA) or LDHB or LDHA or LDHC or LDHAL6A or LDHD or LDHAL6B
   Evidence: PMID 14635115, 5635456

46. Malate Dehydrogenase, Peroxisomal (MAR08981)
   NAD+ + malate → H+ + NADH + OAA  (peroxisome)
   Evidence: PMID 17173541 Closed in the default model.

47. Citrate Lyase (MAR11421), EC 4.1.3.6
   citrate → acetate + OAA  (cytosol)
   Genes: CLYBL
   Evidence: PMID 11741334 Closed in the default model.